One subsystem of Generated from BioCyc Pathway/Genome Database (SystemsBioinformatics/pub-data), a genome-scale metabolic model of Pseudomonas putida KT2440: 3 reactions and 3 genes.
The model file names no subsystems; reactions are grouped by the subsystem or pathway that their identifiers have in BiGG, VMH, KEGG or MetaCyc, so a group may be only a fragment of its pathway.

1. RXN-19295, EC 2.4.2.21
   beta-nicotinate D-ribonucleotide + adenine -> adenine ribotide phosphate + nicotinate + H+  (CCO-CYTOSOL)
   Genes: PP_1679
   Note: BIOCYC: RXN-19295

2. RXN-19308, EC 2.7.8.26
   adenine ribotide phosphate + adenosylcobinamide-GDP -> Coalpha-[alpha-(adenin-9-yl)]-Cobeta-adenosylcobamide 5'-phosphate + GMP + H+  (CCO-CYTOSOL)
   Genes: PP_1681
   Note: BIOCYC: RXN-19308

3. RXN-19310, EC 3.1.3.73
   Coalpha-[alpha-(adenin-9-yl)]-Cobeta-adenosylcobamide 5'-phosphate + H2O -> Coalpha-[alpha-(adenin-7-yl)]-Cobeta-adenosylcobamide + phosphate  (CCO-CYTOSOL)
   Genes: PP_1680
   Note: BIOCYC: RXN-19310

Subsystem: adeninyl adenosylcobamide biosynthesis from adenosylcobinamide-GDP